One subsystem of yl2_transposed_filled_constrained (YahyaFarooqi/AntiGEM), a genome-scale metabolic model of Bacillus subtilis subsp. subtilis str. 168: 17 reactions and 18 genes.
The model file names no subsystems; reactions are grouped by the subsystem or pathway that their identifiers have in BiGG, VMH, KEGG or MetaCyc, so a group may be only a fragment of its pathway.

1. D-alanine-D-alanine ligase (reversible), EC 6.3.2.4
   2 D-Alanine + ATP <=> ADP + D-Alanyl-D-alanine + H+ + Phosphate  (cytosol)
   Genes: ddlA
   Rhea 11226, 11224; KEGG R01150; MetaNetX MNXR95678

2. UDP-N-acetylmuramoyl-L-alanyl-D-glutamyl-meso-2,6-diaminopimeloyl-D-alanyl-D-alanine synthetase, EC 6.3.2.10
   D-Alanyl-D-alanine + ATP + UDP-N-acetylmuramoyl-L-alanyl-D-gamma-glutamyl-meso-2,6-diaminopimelate => ADP + H+ + Phosphate + UDP-N-acetylmuramoyl-L-alanyl-D-glutamyl-meso-2,6-diaminopimeloyl-D-alanyl-D-alanine  (cytosol)
   Genes: murF
   MetaNetX MNXR105094

3. Phospho-N-acetylmuramoyl-pentapeptide-transferase (meso-2,6-diaminopimelate), EC 2.7.8.13
   Undecaprenyl phosphate + UDP-N-acetylmuramoyl-L-alanyl-D-glutamyl-meso-2,6-diaminopimeloyl-D-alanyl-D-alanine => Undecaprenyl-diphospho-N-acetylmuramoyl-L-alanyl-D-glutamyl-meso-2,6-diaminopimeloyl-D-alanyl-D-alanine + UMP  (cytosol)
   Genes: mraY
   MetaNetX MNXR102373

4. UDP-N-acetylglucosamine-N-acetylmuramyl-(pentapeptide)pyrophosphoryl-undecaprenol N-acetylglucosamine transferase, EC 2.4.1.227
   UDP-N-acetyl-D-glucosamine + Undecaprenyl-diphospho-N-acetylmuramoyl-L-alanyl-D-glutamyl-meso-2,6-diaminopimeloyl-D-alanyl-D-alanine => H+ + Undecaprenyl-diphospho-N-acetylmuramoyl-(N-acetylglucosamine)-L-ala-D-glu-meso-2,6-diaminopimeloyl-D-ala-D-ala + UDP  (cytosol)
   Genes: murG
   Rhea 31228, 31227; KEGG R05032, R06174; MetaNetX MNXR139325

5. Glucosamine-1-phosphate N-acetyltransferase, EC 2.3.1.4, 2.3.1.157
   Acetyl-CoA + D-Glucosamine 1-phosphate <=> N-Acetyl-D-glucosamine 1-phosphate + CoA + H+  (cytosol)
   Genes: glmU
   MetaNetX MNXR99841

6. UDP-N-acetylglucosamine diphosphorylase, EC 2.7.7.23
   N-Acetyl-D-glucosamine 1-phosphate + H+ + UTP <=> Diphosphate + UDP-N-acetyl-D-glucosamine  (cytosol)
   Genes: glmU
   MetaNetX MNXR105033

7. UDP-N-acetylglucosamine 2-epimerase, EC 5.1.3.14
   UDP-N-acetyl-D-glucosamine <=> UDP-N-acetyl-D-mannosamine  (cytosol)
   Genes: mnaA
   Rhea 17214, 17215; KEGG R00420; MetaNetX MNXR141025

8. UDP-N-acetylglucosamine 1-carboxyvinyltransferase, EC 2.5.1.7
   Phosphoenolpyruvate + UDP-N-acetyl-D-glucosamine => Phosphate + UDP-N-acetyl-3-O-(1-carboxyvinyl)-D-glucosamine  (cytosol)
   Genes: murAA or murAB
   Rhea 18681, 18682; KEGG R00660; MetaNetX MNXR105032

9. UDP-N-acetylenolpyruvoylglucosamine reductase, EC 1.3.1.98
   H+ + NADPH + UDP-N-acetyl-3-O-(1-carboxyvinyl)-D-glucosamine => NADP+ + UDP-N-acetylmuramate  (cytosol)
   Genes: murB
   Rhea 12251, 12250; KEGG R03192; MetaNetX MNXR141027

10. UDP-N-acetylmuramoyl-L-alanine synthetase, EC 6.3.2.8
   L-Alanine + ATP + UDP-N-acetylmuramate => ADP + H+ + Phosphate + UDP-N-acetylmuramoyl-L-alanine  (cytosol)
   Genes: murC
   Rhea 23372, 23374; KEGG R03193; MetaNetX MNXR141024

11. UDP-N-acetylmuramoyl-L-alanyl-D-glutamate synthetase, EC 6.3.2.9
   ATP + D-Glutamate + UDP-N-acetylmuramoyl-L-alanine => ADP + H+ + Phosphate + UDP-N-acetylmuramoyl-L-alanyl-D-glutamate  (cytosol)
   Genes: murD
   Rhea 16430, 16429; KEGG R02783; MetaNetX MNXR105038

12. UDP-N-acetylmuramoyl-L-alanyl-D-glutamyl-meso-2,6-diaminopimelate synthetase, EC 6.3.2.13
   Meso-2,6-Diaminoheptanedioate + ATP + UDP-N-acetylmuramoyl-L-alanyl-D-glutamate => ADP + H+ + Phosphate + UDP-N-acetylmuramoyl-L-alanyl-D-gamma-glutamyl-meso-2,6-diaminopimelate  (cytosol)
   Genes: murE
   MetaNetX MNXR105013

13. UTP-glucose-1-phosphate uridylyltransferase (irreversible), EC 2.7.7.9, 2.7.7.64
   D-Glucose 1-phosphate + H+ + UTP <=> Diphosphate + UDPglucose  (cytosol)
   Genes: gtaB
   Rhea 19889, 19892; KEGG R00289; MetaNetX MNXR143121

14. Glutamate racemase, EC 5.1.1.3
   D-Glutamate <=> L-Glutamate  (cytosol)
   Genes: murI or rcmE
   Rhea 12813, 12814; KEGG R00260; MetaNetX MNXR100288

15. Glutamine-fructose-6-phosphate transaminase, EC 2.6.1.16
   D-Fructose 6-phosphate + L-Glutamine => D-Glucosamine 6-phosphate + L-Glutamate  (cytosol)
   Genes: glmS
   MetaNetX MNXR100107

16. Phosphoglucosamine mutase, EC 5.4.2.10
   D-Glucosamine 1-phosphate <=> D-Glucosamine 6-phosphate  (cytosol)
   Genes: glmM
   Rhea 23427, 23425; KEGG R02060; MetaNetX MNXR102526

17. Undecaprenyl-diphosphatase
   H2O + Undecaprenyl diphosphate => H+ + Phosphate + Undecaprenyl phosphate  (cytosol)
   Genes: uppP
   Rhea 17069, 17070; MetaNetX MNXR105042

Genes: ddlA, glmU, gtaB, murI, rcmE, glmS, murE, mnaA, murG, murAA, murAB, murD, murC, murB, uppP, murF, mraY, glmM

Subsystem: Cell Envelope Biosynthesis